# Cardiolipin Biosynthesis CL(a-13:0/i-18:0/i-19:0/i-12:0) (SMP0047429, PW048335)

Organism: Homo sapiens
Category: Disease

## Summary
Cardiolipin (CL) is an important component of the inner mitochondrial membrane where it constitutes about 20% of the total lipid composition. It is essential for the optimal function of numerous enzymes that are involved in mitochondrial energy metabolism. (Wikipedia) Cardiolipin biosynthesis occurs mainly in the mitochondria, but there also exists an alternative synthesis route for CDP-diacylglycerol that takes place in the endoplasmic reticulum. This second route may supplement this pathway. All membrane-localized enzymes are coloured dark green in the image. First, dihydroxyacetone phosphate (or glycerone phosphate) from glycolysis is used by the cytosolic enzyme glycerol-3-phosphate dehydrogenase [NAD(+)] to synthesize sn-glycerol 3-phosphate. Second, the mitochondrial outer membrane enzyme glycerol-3-phosphate acyltransferase esterifies an acyl-group to the sn-1 position of sn-glycerol 3-phosphate to form 1-acyl-sn-glycerol 3-phosphate (lysophosphatidic acid or LPA). Third, the enzyme 1-acyl-sn-glycerol-3-phosphate acyltransferase converts LPA into phosphatidic acid (PA or 1,2-diacyl-sn-glycerol 3-phosphate) by esterifying an acyl-group to the sn-2 position of the glycerol backbone. PA is then transferred to the inner mitochondrial membrane to continue cardiolipin synthesis. Fourth, magnesium-dependent phosphatidate cytidylyltransferase catalyzes the conversion of PA into CDP-diacylglycerol. Fifth, CDP-diacylglycerol--glycerol-3-phosphate 3-phosphatidyltransferase synthesizes phosphatidylglycerophosphate (PGP). Sixth, phosphatidylglycerophosphatase and protein-tyrosine phosphatase dephosphorylates PGP to form phosphatidylglycerol (PG). Last, cardiolipin synthase catalyzes the synthesis of cardiolipin by transferring a phosphatidyl group from a second CDP-diacylglycerol to PG. It requires a divalent metal cation cofactor. Newly synthesized cardiolipins undergo remodeling, a process carried out by the enzyme tafazzin. A mutated tafazzin gene disrupts this post-synthetic remodeling and causes Barth syndrome (BTHS), an X-linked human disease (PMID: 16973164). BTHS patients seem to lack acyl specificity and consequently, many potential cardiolipin species can exist (PMID: 16226238).

## Reactions
1. NADH + Dihydroxyacetone phosphate + Hydrogen Ion => NAD + Glycerol 3-phosphate; enzyme: Glycerol-3-phosphate dehydrogenase [NAD(+)], cytoplasmic (GPD1)
2. Anteisotridecanoyl-CoA + Glycerol 3-phosphate => Coenzyme A + LPA(a-13:0/0:0); enzyme: Glycerol-3-phosphate acyltransferase 1, mitochondrial (GPAM)
3. Isooctadecanoyl-CoA + LPA(a-13:0/0:0) => Coenzyme A + PA(a-13:0/i-18:0); enzyme: 1-acyl-sn-glycerol-3-phosphate acyltransferase epsilon (AGPAT5)
4. Cytidine triphosphate + PA(a-13:0/i-18:0) => CDP-DG(a-13:0/i-18:0) + Pyrophosphate; enzyme: Phosphatidate cytidylyltransferase 2 (CDS2); EC 2.7.7.41
5. CDP-DG(a-13:0/i-18:0) + Glycerol 3-phosphate => Cytidine monophosphate + PGP(a-13:0/i-18:0); enzyme: CDP-diacylglycerol--glycerol-3-phosphate 3-phosphatidyltransferase, mitochondrial (PGS1); EC 2.7.8.5
6. Water + PGP(a-13:0/i-18:0) => PG(a-13:0/i-18:0) + Phosphate; enzyme: Phosphatidylglycerophosphatase and protein-tyrosine phosphatase 1 (PTPMT1)
7. PG(a-13:0/i-18:0) + CDP-DG(i-19:0/i-12:0) => Cytidine monophosphate + CL(a-13:0/i-18:0/i-19:0/i-12:0); enzyme: Cardiolipin synthase (CRLS1)

## Linked pathways
Glycolysis via Dihydroxyacetone phosphate

## Proteins
Phosphatidate cytidylyltransferase 2 (CDS2, O95674); Cardiolipin synthase (CRLS1, Q9UJA2); CDP-diacylglycerol--glycerol-3-phosphate 3-phosphatidyltransferase, mitochondrial (PGS1, Q32NB8); Glycerol-3-phosphate acyltransferase 1, mitochondrial (GPAM, Q9HCL2); Glycerol-3-phosphate dehydrogenase [NAD(+)], cytoplasmic (GPD1, P21695); Phosphatidylglycerophosphatase and protein-tyrosine phosphatase 1 (PTPMT1, Q8WUK0); 1-acyl-sn-glycerol-3-phosphate acyltransferase epsilon (AGPAT5, Q9NUQ2)

## Metabolites
Anteisotridecanoyl-CoA; CDP-DG(a-13:0/i-18:0); CDP-DG(i-19:0/i-12:0); CL(a-13:0/i-18:0/i-19:0/i-12:0); Coenzyme A; Cytidine monophosphate; Cytidine triphosphate; Dihydroxyacetone phosphate; Glycerol 3-phosphate; Hydrogen Ion; Isooctadecanoyl-CoA; LPA(a-13:0/0:0); NAD; NADH; PA(a-13:0/i-18:0); PG(a-13:0/i-18:0); PGP(a-13:0/i-18:0); Phosphate; Pyrophosphate; Water

## References
PMID 16678169, PMID 21173190, PMID 22409430, PMID 18238778, PMID 16460752, PMID 24549054, PMID 7772607, PMID 14702039, PMID 17974005